Auxin biosynthesis|Tryptophan synthesis in an organism or community that the file does not name
Subsystem of TBhypo680Balanced (celawson87/reverseEcology), a genome-scale metabolic model of an organism or community that the file does not name. It holds 4 reactions and 3 genes.

1. (1S,2R)-1-C-(indol-3-yl)glycerol 3-phosphate, EC 4.1.2.8, 4.2.1.20
   Indoleglycerol phosphate <=> Glyceraldehyde3-phosphate + indol  (cytoplasm)
   Genes: kb|g.234918.CDS.1036 and kb|g.234918.CDS.1037

2. L-Serine hydro-lyase (adding indoleglycerol-phosphate), EC 4.2.1.20
   indol + L-Serine => H2O + L-Tryptophan  (cytoplasm)
   Genes: kb|g.234918.CDS.1036 and kb|g.234918.CDS.1037

3. L-Serine hydro-lyase (adding indoleglycerol-phosphate), EC 4.2.1.20
   Indoleglycerol phosphate + L-Serine => H2O + Glyceraldehyde3-phosphate + L-Tryptophan  (cytoplasm)
   Genes: kb|g.234918.CDS.1036 and kb|g.234918.CDS.1037

4. N-(5-Phospho-D-ribosyl)anthranilate:pyrophosphate, EC 2.4.2.18
   PPi + N-5-phosphoribosyl-anthranilate => PRPP + Anthranilate  (cytoplasm)
   Genes: kb|g.234918.CDS.611